Metabolic pathways - Streptomyces spinosirectus (part 2 of 10)
KEGG pathway sspn01100
Organism: Streptomyces spinosirectus (Prokaryotes > Bacteria > Actinomycetota > Streptomyces)
Projected from a reference pathway through KEGG orthologs, so not all of it need apply to this organism.

[Lysine biosynthesis, succinyl-DAP pathway, aspartate => lysine (module M00016, complete in this genome)]
4) (2S,4S)-4-Hydroxy-2,3,4,5-tetrahydrodipicolinate <=> 2,3,4,5-Tetrahydrodipicolinate. 2,3,4,5-Tetrahydrodipicolinate + NAD+ + H2O <=> (2S,4S)-4-Hydroxy-2,3,4,5-tetrahydrodipicolinate + NADH + H+ (R04198, EC 1.17.1.8). Catalysed by 4-hydroxy-tetrahydrodipicolinate reductase: dapB (LXH13_28935). Alternatively: 2,3,4,5-Tetrahydrodipicolinate + NADP+ + H2O <=> (2S,4S)-4-Hydroxy-2,3,4,5-tetrahydrodipicolinate + NADPH + H+ (R04199, EC 1.17.1.8). Catalysed by 4-hydroxy-tetrahydrodipicolinate reductase: dapB.
5) 2,3,4,5-Tetrahydrodipicolinate <=> N-Succinyl-2-L-amino-6-oxoheptanedioate. Succinyl-CoA + 2,3,4,5-Tetrahydrodipicolinate + H2O <=> CoA + N-Succinyl-2-L-amino-6-oxoheptanedioate (R04365, EC 2.3.1.117). Catalysed by 2,3,4,5-tetrahydropyridine-2,6-dicarboxylate N-succinyltransferase: dapD (LXH13_09930).
6) N-Succinyl-2-L-amino-6-oxoheptanedioate <=> N-Succinyl-LL-2,6-diaminoheptanedioate. N-Succinyl-LL-2,6-diaminoheptanedioate + 2-Oxoglutarate <=> N-Succinyl-2-L-amino-6-oxoheptanedioate + L-Glutamate (R04475, EC 2.6.1.17). Catalysed by acetylornithine/N-succinyldiaminopimelate aminotransferase: LXH13_07865; N-succinyldiaminopimelate aminotransferase: LXH13_19755.
7) N-Succinyl-LL-2,6-diaminoheptanedioate <=> LL-2,6-Diaminoheptanedioate. N-Succinyl-LL-2,6-diaminoheptanedioate + H2O <=> Succinate + LL-2,6-Diaminoheptanedioate (R02734, EC 3.5.1.18). Catalysed by succinyl-diaminopimelate desuccinylase: dapE (LXH13_26110).
8) LL-2,6-Diaminoheptanedioate <=> meso-2,6-Diaminoheptanedioate (R02735, EC 5.1.1.7). Catalysed by diaminopimelate epimerase: dapF (LXH13_29190).
9) meso-2,6-Diaminoheptanedioate <=> L-Lysine. meso-2,6-Diaminoheptanedioate <=> L-Lysine + CO2 (R00451, EC 4.1.1.20). Catalysed by diaminopimelate decarboxylase: LXH13_24350, lysA (LXH13_27035).

[Heme biosynthesis, plants and bacteria, glutamate => heme (module M00121, complete in this genome)]
1) L-Glutamate <=> L-Glutamyl-tRNA(Glu). tRNA(Glu) + L-Glutamate + ATP <=> L-Glutamyl-tRNA(Glu) + Diphosphate + AMP (R05578, EC 6.1.1.17). Catalysed by glutamyl-tRNA synthetase: gltX (LXH13_28130).
2) L-Glutamyl-tRNA(Glu) <=> (S)-4-Amino-5-oxopentanoate. L-Glutamyl-tRNA(Glu) + NADPH + H+ <=> (S)-4-Amino-5-oxopentanoate + tRNA(Glu) + NADP+ (R04109, EC 1.2.1.70). Catalysed by glutamyl-tRNA reductase: LXH13_18545.
3) (S)-4-Amino-5-oxopentanoate <=> 5-Aminolevulinate. 5-Aminolevulinate <=> (S)-4-Amino-5-oxopentanoate (R02272, EC 5.4.3.8). Catalysed by glutamate-1-semialdehyde 2,1-aminomutase: hemL (LXH13_18350).
4) 5-Aminolevulinate <=> Porphobilinogen. 2 5-Aminolevulinate <=> Porphobilinogen + 2 H2O (R00036, EC 4.2.1.24). Catalysed by porphobilinogen synthase: hemB (LXH13_18520).
5) Porphobilinogen <=> Hydroxymethylbilane. 4 Porphobilinogen + H2O <=> Hydroxymethylbilane + 4 Ammonia (R00084, EC 2.5.1.61). Catalysed by hydroxymethylbilane synthase: hemC (LXH13_02075), hemC (LXH13_18540).
6) Hydroxymethylbilane <=> Uroporphyrinogen III. Hydroxymethylbilane <=> Uroporphyrinogen III + H2O (R03165, EC 4.2.1.75). Catalysed by uroporphyrinogen-III synthase: LXH13_24965; uroporphyrinogen III methyltransferase / synthase: LXH13_18535.
7) Uroporphyrinogen III <=> Coproporphyrinogen III. Uroporphyrinogen III <=> Coproporphyrinogen III + 4 CO2 (R03197, EC 4.1.1.37). Catalysed by uroporphyrinogen decarboxylase: hemE (LXH13_30190).
8) Coproporphyrinogen III <=> Protoporphyrinogen IX. Coproporphyrinogen III + 2 S-Adenosyl-L-methionine <=> Protoporphyrinogen IX + 2 CO2 + 2 L-Methionine + 2 5'-Deoxyadenosine (R06895, EC 1.3.98.3). Catalysed by oxygen-independent coproporphyrinogen III oxidase: LXH13_37380.
9) Protoporphyrinogen IX <=> Protoporphyrin. Protoporphyrinogen IX + 3 Oxygen <=> Protoporphyrin + 3 Hydrogen peroxide (R03222, EC 1.3.3.4). Catalysed by protoporphyrinogen/coproporphyrinogen III oxidase: hemG (LXH13_30215).
10) Protoporphyrin <=> Heme. Protoporphyrin + Fe2+ <=> Heme + 2 H+ (R00310, EC 4.98.1.1). Catalysed by protoporphyrin/coproporphyrin ferrochelatase: LXH13_29510.

[Cobalamin biosynthesis, cobyrinate a,c-diamide => cobalamin (module M00122, complete in this genome)]
1) Cob(II)yrinate a,c diamide <=> Adenosyl cobyrinate a,c diamide. 2 ATP + 2 Cob(II)yrinate a,c diamide + [Reduced NADPH---hemoprotein reductase] <=> 2 Triphosphate + 2 Adenosyl cobyrinate a,c diamide + [Oxidized NADPH---hemoprotein reductase] (R12184, EC 2.5.1.17). Catalysed by cob(I)alamin adenosyltransferase: LXH13_27195; cob(I)alamin adenosyltransferase: cobO (LXH13_09540).
2) Adenosyl cobyrinate a,c diamide <=> Adenosyl cobyrinate hexaamide. Adenosyl cobyrinate a,c diamide + 4 L-Glutamine + 4 ATP + 4 H2O <=> Adenosyl cobyrinate hexaamide + 4 L-Glutamate + 4 Orthophosphate + 4 ADP (R05225, EC 6.3.5.10). Catalysed by adenosylcobyric acid synthase: LXH13_09525.
3) Adenosyl cobyrinate hexaamide <=> Adenosyl cobinamide. ATP + Adenosyl cobyrinate hexaamide + (R)-1-Aminopropan-2-ol <=> ADP + Orthophosphate + Adenosyl cobinamide (R07302, EC 6.3.1.10). Catalysed by adenosylcobinamide-phosphate synthase: LXH13_09520.
4) Adenosyl cobinamide <=> Adenosyl cobinamide phosphate. Adenosyl cobinamide + ATP <=> Adenosyl cobinamide phosphate + ADP (R05221, EC 2.7.1.156). Catalysed by adenosylcobinamide kinase / adenosylcobinamide-phosphate guanylyltransferase: LXH13_11400. Alternatively: Adenosyl cobinamide + GTP <=> Adenosyl cobinamide phosphate + GDP (R06558, EC 2.7.1.156). Catalysed by adenosylcobinamide kinase / adenosylcobinamide-phosphate guanylyltransferase: LXH13_11400.
Alternative to steps 3-4: Adenosyl cobyrinate hexaamide <=> Adenosyl cobinamide phosphate. Adenosyl cobyrinate hexaamide + D-1-Aminopropan-2-ol O-phosphate + ATP <=> Adenosyl cobinamide phosphate + ADP + Orthophosphate (R06529, EC 6.3.1.10). Catalysed by adenosylcobinamide-phosphate synthase: LXH13_09520.
5) Adenosyl cobinamide phosphate <=> Adenosine-GDP-cobinamide. Adenosyl cobinamide phosphate + GTP <=> Adenosine-GDP-cobinamide + Diphosphate (R05222, EC 2.7.7.62). Catalysed by adenosylcobinamide kinase / adenosylcobinamide-phosphate guanylyltransferase: LXH13_11400.
6) New starting compound: Dimethylbenzimidazole <=> N1-(5-Phospho-alpha-D-ribosyl)-5,6-dimethylbenzimidazole. Nicotinate D-ribonucleotide + Dimethylbenzimidazole <=> Nicotinate + N1-(5-Phospho-alpha-D-ribosyl)-5,6-dimethylbenzimidazole + H+ (R04148, EC 2.4.2.21). Catalysed by nicotinate-nucleotide--dimethylbenzimidazole phosphoribosyltransferase: cobT (LXH13_07725), cobT (LXH13_11415).
7) N1-(5-Phospho-alpha-D-ribosyl)-5,6-dimethylbenzimidazole <=> alpha-Ribazole. N1-(5-Phospho-alpha-D-ribosyl)-5,6-dimethylbenzimidazole + H2O <=> alpha-Ribazole + Orthophosphate (R04594, EC 3.1.3.73). Catalysed by ribonuclease H / adenosylcobalamin/alpha-ribazole phosphatase: LXH13_12395.
8) Adenosine-GDP-cobinamide + alpha-Ribazole <=> Cobamide coenzyme. Cobamide coenzyme + GMP <=> Adenosine-GDP-cobinamide + alpha-Ribazole (R05223, EC 2.7.8.26). Catalysed by adenosylcobinamide-GDP ribazoletransferase: LXH13_11435.

[Gluconeogenesis, oxaloacetate => fructose-6P (module M00003, complete in this genome)]
1) Oxaloacetate <=> Phosphoenolpyruvate. GTP + Oxaloacetate <=> GDP + Phosphoenolpyruvate + CO2 (R00431, EC 4.1.1.32). Catalysed by phosphoenolpyruvate carboxykinase (GTP): LXH13_15915. Alternatively: ITP + Oxaloacetate <=> IDP + Phosphoenolpyruvate + CO2 (R00726, EC 4.1.1.32). Catalysed by phosphoenolpyruvate carboxykinase (GTP): LXH13_15915.
2) Phosphoenolpyruvate <=> 2-Phospho-D-glycerate. Reaction R00658 (eno), as in step 9 of module M00001.
3) 2-Phospho-D-glycerate <=> 3-Phospho-D-glycerate. Reaction R01518 (LXH13_02875, LXH13_22390), as in step 8 of module M00001.
4) 3-Phospho-D-glycerate <=> 3-Phospho-D-glyceroyl phosphate. Reaction R01512 (LXH13_10115), as in step 7 of module M00001.
5) 3-Phospho-D-glyceroyl phosphate <=> D-Glyceraldehyde 3-phosphate. Reaction R01061 (LXH13_03435, gap), as in step 6 of module M00001.
6) D-Glyceraldehyde 3-phosphate <=> Glycerone phosphate. Reaction R01015 (tpiA), as in step 5 of module M00001.
7) Glycerone phosphate + D-Glyceraldehyde 3-phosphate <=> D-Fructose 1,6-bisphosphate. Reaction R01068 (LXH13_03745, fbaA), as in step 4 of module M00001.
8) D-Fructose 1,6-bisphosphate <=> D-Fructose 6-phosphate. D-Fructose 1,6-bisphosphate + H2O <=> D-Fructose 6-phosphate + Orthophosphate (R00762, EC 3.1.3.11). Catalysed by fructose-1,6-bisphosphatase II: glpX (LXH13_25700).

[C5 isoprenoid biosynthesis, non-mevalonate pathway (module M00096, complete in this genome)]
1) D-Glyceraldehyde 3-phosphate + Pyruvate <=> 1-Deoxy-D-xylulose 5-phosphate. Pyruvate + D-Glyceraldehyde 3-phosphate <=> 1-Deoxy-D-xylulose 5-phosphate + CO2 (R05636, EC 2.2.1.7). Catalysed by 1-deoxy-D-xylulose-5-phosphate synthase: dxs (LXH13_30105), dxs (LXH13_33365).
2) 1-Deoxy-D-xylulose 5-phosphate <=> 2-C-Methyl-D-erythritol 4-phosphate. 2-C-Methyl-D-erythritol 4-phosphate + NADP+ <=> 1-Deoxy-D-xylulose 5-phosphate + NADPH + H+ (R05688, EC 1.1.1.267). Catalysed by 1-deoxy-D-xylulose-5-phosphate reductoisomerase: dxr (LXH13_28790).
3) 2-C-Methyl-D-erythritol 4-phosphate <=> 4-(Cytidine 5'-diphospho)-2-C-methyl-D-erythritol. 2-C-Methyl-D-erythritol 4-phosphate + CTP <=> 4-(Cytidine 5'-diphospho)-2-C-methyl-D-erythritol + Diphosphate (R05633, EC 2.7.7.60). Catalysed by 2-C-methyl-D-erythritol 4-phosphate cytidylyltransferase: ispD (LXH13_22425).
4) 4-(Cytidine 5'-diphospho)-2-C-methyl-D-erythritol <=> 2-Phospho-4-(cytidine 5'-diphospho)-2-C-methyl-D-erythritol. 4-(Cytidine 5'-diphospho)-2-C-methyl-D-erythritol + ATP <=> 2-Phospho-4-(cytidine 5'-diphospho)-2-C-methyl-D-erythritol + ADP (R05634, EC 2.7.1.148). Catalysed by 4-diphosphocytidyl-2-C-methyl-D-erythritol kinase: LXH13_23955.
5) 2-Phospho-4-(cytidine 5'-diphospho)-2-C-methyl-D-erythritol <=> 2-C-Methyl-D-erythritol 2,4-cyclodiphosphate. 2-Phospho-4-(cytidine 5'-diphospho)-2-C-methyl-D-erythritol <=> 2-C-Methyl-D-erythritol 2,4-cyclodiphosphate + CMP (R05637, EC 4.6.1.12). Catalysed by 2-C-methyl-D-erythritol 2,4-cyclodiphosphate synthase: ispF (LXH13_22430).
6) 2-C-Methyl-D-erythritol 2,4-cyclodiphosphate <=> 1-Hydroxy-2-methyl-2-butenyl 4-diphosphate. 2-C-Methyl-D-erythritol 2,4-cyclodiphosphate + 2 Reduced ferredoxin <=> 1-Hydroxy-2-methyl-2-butenyl 4-diphosphate + H2O + 2 Oxidized ferredoxin (R08689, EC 1.17.7.1). Catalysed by (E)-4-hydroxy-3-methylbut-2-enyl-diphosphate synthase: ispG (LXH13_28800), ispG (LXH13_33360). Alternatively: 1-Hydroxy-2-methyl-2-butenyl 4-diphosphate + H2O + Oxidized flavodoxin <=> 2-C-Methyl-D-erythritol 2,4-cyclodiphosphate + Reduced flavodoxin (R10859, EC 1.17.7.3). Catalysed by (E)-4-hydroxy-3-methylbut-2-enyl-diphosphate synthase: ispG.
7) 1-Hydroxy-2-methyl-2-butenyl 4-diphosphate <=> Isopentenyl diphosphate. 1-Hydroxy-2-methyl-2-butenyl 4-diphosphate + 2 Reduced ferredoxin + 2 H+ <=> Isopentenyl diphosphate + 2 Oxidized ferredoxin + H2O (R05884, EC 1.17.7.4). Catalysed by 4-hydroxy-3-methylbut-2-en-1-yl diphosphate reductase: LXH13_25725.
8) Isopentenyl diphosphate <=> Dimethylallyl diphosphate (R01123, EC 5.3.3.2). Catalysed by isopentenyl-diphosphate Delta-isomerase: idi (LXH13_33280).

[Heme biosynthesis, bacteria, glutamyl-tRNA => coproporphyrin III => heme (module M00926, complete in this genome)]
1) L-Glutamyl-tRNA(Glu) <=> (S)-4-Amino-5-oxopentanoate. Reaction R04109 (LXH13_18545), as in step 2 of module M00121.
2) (S)-4-Amino-5-oxopentanoate <=> 5-Aminolevulinate. Reaction R02272 (hemL), as in step 3 of module M00121.
3) 5-Aminolevulinate <=> Porphobilinogen. Reaction R00036 (hemB), as in step 4 of module M00121.
4) Porphobilinogen <=> Hydroxymethylbilane. Reaction R00084 (hemC), as in step 5 of module M00121.
5) Hydroxymethylbilane <=> Uroporphyrinogen III. Reaction R03165 (LXH13_24965, LXH13_18535), as in step 6 of module M00121.
6) Uroporphyrinogen III <=> Coproporphyrinogen III. Reaction R03197 (hemE), as in step 7 of module M00121.
7) Coproporphyrinogen III <=> Coproporphyrin III. Coproporphyrinogen III + 3 Oxygen <=> Coproporphyrin III + 3 Hydrogen peroxide (R04178, EC 1.3.3.15). Catalysed by protoporphyrinogen/coproporphyrinogen III oxidase: hemG.
8) Coproporphyrin III <=> Fe-coproporphyrin III. Fe-coproporphyrin III + 2 H+ <=> Coproporphyrin III + Fe2+ (R11329, EC 4.99.1.9). Catalysed by protoporphyrin/coproporphyrin ferrochelatase: LXH13_29510.
9) Fe-coproporphyrin III <=> Heme. Fe-coproporphyrin III + 2 Hydrogen peroxide <=> Heme + 2 CO2 + 4 H2O (R11522, EC 1.3.98.5). Catalysed by hydrogen peroxide-dependent heme synthase: LXH13_30220.

[Deoxyribonucleotide biosynthesis, ADP/GDP/CDP/UDP => dATP/dGTP/dCTP/dUTP (module M00053, complete in this genome)]
1) ADP <=> dADP. dADP + Thioredoxin disulfide + H2O <=> Thioredoxin + ADP (R02017, EC 1.17.4.1). Catalysed by ribonucleoside-diphosphate reductase alpha chain: LXH13_26600, LXH13_29250; ribonucleoside-diphosphate reductase beta chain: LXH13_26595.
2) dADP <=> dATP. ATP + dADP <=> ADP + dATP (R01137, EC 2.7.4.6). Catalysed by nucleoside-diphosphate kinase: ndk (LXH13_14475).
3) New starting compound: GDP <=> dGDP. dGDP + Thioredoxin disulfide + H2O <=> GDP + Thioredoxin (R02019, EC 1.17.4.1). Catalysed by ribonucleoside-diphosphate reductase alpha chain: LXH13_26600, LXH13_29250; ribonucleoside-diphosphate reductase beta chain: LXH13_26595.
4) dGDP <=> dGTP. ATP + dGDP <=> ADP + dGTP (R01857, EC 2.7.4.6). Catalysed by nucleoside-diphosphate kinase: ndk.
5) New starting compound: CDP <=> dCDP. dCDP + Thioredoxin disulfide + H2O <=> Thioredoxin + CDP (R02024, EC 1.17.4.1). Catalysed by ribonucleoside-diphosphate reductase alpha chain: LXH13_26600, LXH13_29250; ribonucleoside-diphosphate reductase beta chain: LXH13_26595.
6) dCDP <=> dCTP. ATP + dCDP <=> ADP + dCTP (R02326, EC 2.7.4.6). Catalysed by nucleoside-diphosphate kinase: ndk.
7) New starting compound: UDP <=> dUDP. dUDP + Thioredoxin disulfide + H2O <=> Thioredoxin + UDP (R02018, EC 1.17.4.1). Catalysed by ribonucleoside-diphosphate reductase alpha chain: LXH13_26600, LXH13_29250; ribonucleoside-diphosphate reductase beta chain: LXH13_26595.
8) dUDP <=> dUTP. ATP + dUDP <=> ADP + dUTP (R02331, EC 2.7.4.6). Catalysed by nucleoside-diphosphate kinase: ndk.

[Siroheme biosynthesis, glutamyl-tRNA => siroheme (module M00846, complete in this genome)]
1) L-Glutamyl-tRNA(Glu) <=> (S)-4-Amino-5-oxopentanoate. Reaction R04109 (LXH13_18545), as in step 2 of module M00121.
2) (S)-4-Amino-5-oxopentanoate <=> 5-Aminolevulinate. Reaction R02272 (hemL), as in step 3 of module M00121.
3) 5-Aminolevulinate <=> Porphobilinogen. Reaction R00036 (hemB), as in step 4 of module M00121.
4) Porphobilinogen <=> Hydroxymethylbilane. Reaction R00084 (hemC), as in step 5 of module M00121.
5) Hydroxymethylbilane <=> Uroporphyrinogen III. Reaction R03165 (LXH13_24965, LXH13_18535), as in step 6 of module M00121.
6) Uroporphyrinogen III <=> Precorrin 2. 2 S-Adenosyl-L-methionine + Uroporphyrinogen III <=> 2 S-Adenosyl-L-homocysteine + Precorrin 2 (R03194, EC 2.1.1.107). Catalysed by uroporphyrin-III C-methyltransferase / precorrin-2 dehydrogenase / sirohydrochlorin ferrochelatase: cobA (LXH13_07720); uroporphyrinogen III methyltransferase / synthase: LXH13_18535.
7) Precorrin 2 <=> Sirohydrochlorin. Precorrin 2 + NAD+ <=> Sirohydrochlorin + NADH + H+ (R03947, EC 1.3.1.76). Catalysed by uroporphyrin-III C-methyltransferase / precorrin-2 dehydrogenase / sirohydrochlorin ferrochelatase: cobA.
8) Sirohydrochlorin <=> Siroheme. Siroheme + 2 H+ <=> Fe2+ + Sirohydrochlorin (R02864, EC 4.99.1.4). Catalysed by uroporphyrin-III C-methyltransferase / precorrin-2 dehydrogenase / sirohydrochlorin ferrochelatase: cobA.

[NAD biosynthesis, aspartate => quinolinate => NAD (module M00115, complete in this genome)]
1) L-Aspartate <=> Iminoaspartate. L-Aspartate + Oxygen <=> Iminoaspartate + Hydrogen peroxide (R00481, EC 1.4.3.16). Catalysed by L-aspartate oxidase: LXH13_18820. Alternatively: L-Aspartate + NAD+ <=> Iminoaspartate + NADH + H+ (R07410, EC 1.4.1.21). Catalysed by aspartate dehydrogenase: LXH13_01260. Alternatively: L-Aspartate + NADP+ <=> Iminoaspartate + NADPH + H+ (R07407, EC 1.4.1.21). Catalysed by aspartate dehydrogenase: LXH13_01260.
2) Iminoaspartate <=> Quinolinate. Quinolinate + 2 H2O + Orthophosphate <=> Iminoaspartate + Glycerone phosphate (R04292, EC 2.5.1.72). Catalysed by quinolinate synthase: nadA (LXH13_11345).
3) Quinolinate <=> Nicotinate D-ribonucleotide. Nicotinate D-ribonucleotide + Diphosphate + CO2 <=> Quinolinate + 5-Phospho-alpha-D-ribose 1-diphosphate (R03348, EC 2.4.2.19). Catalysed by nicotinate-nucleotide pyrophosphorylase (carboxylating): nadC (LXH13_18815).
4) Nicotinate D-ribonucleotide <=> Deamino-NAD+. ATP + Nicotinate D-ribonucleotide <=> Diphosphate + Deamino-NAD+ (R03005, EC 2.7.7.18). Catalysed by nicotinate-nucleotide adenylyltransferase: nadD (LXH13_14205).
5) Deamino-NAD+ <=> NAD+. ATP + Deamino-NAD+ + L-Glutamine + H2O <=> AMP + Diphosphate + NAD+ + L-Glutamate (R00257, EC 6.3.5.1). Catalysed by NAD+ synthase (glutamine-hydrolysing): LXH13_11770.

[UDP-MurNAc biosynthesis, Fru-6P => UDP-MurNAc (module M00995, complete in this genome)]
1) D-Fructose 6-phosphate <=> D-Glucosamine 6-phosphate. L-Glutamine + D-Fructose 6-phosphate <=> L-Glutamate + D-Glucosamine 6-phosphate (R00768, EC 2.6.1.16). Catalysed by glutamine---fructose-6-phosphate transaminase (isomerizing): glmS (LXH13_15540), glmS (LXH13_17220).
2) D-Glucosamine 6-phosphate <=> alpha-D-Glucosamine 1-phosphate. alpha-D-Glucosamine 1-phosphate <=> D-Glucosamine 6-phosphate (R02060, EC 5.4.2.10). Catalysed by phosphoglucosamine mutase: glmM (LXH13_17235).
3) alpha-D-Glucosamine 1-phosphate <=> N-Acetyl-alpha-D-glucosamine 1-phosphate. Acetyl-CoA + alpha-D-Glucosamine 1-phosphate <=> CoA + N-Acetyl-alpha-D-glucosamine 1-phosphate (R05332, EC 2.3.1.157). Catalysed by bifunctional UDP-N-acetylglucosamine pyrophosphorylase / glucosamine-1-phosphate N-acetyltransferase: glmU (LXH13_24080).
4) N-Acetyl-alpha-D-glucosamine 1-phosphate <=> UDP-N-acetyl-alpha-D-glucosamine. UTP + N-Acetyl-alpha-D-glucosamine 1-phosphate <=> Diphosphate + UDP-N-acetyl-alpha-D-glucosamine (R00416, EC 2.7.7.23). Catalysed by bifunctional UDP-N-acetylglucosamine pyrophosphorylase / glucosamine-1-phosphate N-acetyltransferase: glmU.
5) UDP-N-acetyl-alpha-D-glucosamine <=> UDP-N-acetyl-3-(1-carboxyvinyl)-D-glucosamine. Phosphoenolpyruvate + UDP-N-acetyl-alpha-D-glucosamine <=> UDP-N-acetyl-3-(1-carboxyvinyl)-D-glucosamine + Orthophosphate (R00660, EC 2.5.1.7). Catalysed by UDP-N-acetylglucosamine 1-carboxyvinyltransferase: murA (LXH13_25005), LXH13_30055.
6) UDP-N-acetyl-3-(1-carboxyvinyl)-D-glucosamine <=> UDP-N-acetylmuramate. UDP-N-acetylmuramate + NAD+ <=> UDP-N-acetyl-3-(1-carboxyvinyl)-D-glucosamine + NADH + H+ (R03191, EC 1.3.1.98). Catalysed by UDP-N-acetylmuramate dehydrogenase: LXH13_17520. Alternatively: UDP-N-acetylmuramate + NADP+ <=> UDP-N-acetyl-3-(1-carboxyvinyl)-D-glucosamine + NADPH + H+ (R03192, EC 1.3.1.98). Catalysed by UDP-N-acetylmuramate dehydrogenase: LXH13_17520.

[Threonine biosynthesis, aspartate => homoserine => threonine (module M00018, complete in this genome)]
1) L-Aspartate <=> 4-Phospho-L-aspartate. Reaction R00480 (LXH13_19530), as in step 1 of module M00016.
2) 4-Phospho-L-aspartate <=> L-Aspartate 4-semialdehyde. Reaction R02291 (LXH13_14770, LXH13_19525), as in step 2 of module M00016.
3) L-Aspartate 4-semialdehyde <=> L-Homoserine. L-Homoserine + NAD+ <=> L-Aspartate 4-semialdehyde + NADH + H+ (R01773, EC 1.1.1.3). Catalysed by homoserine dehydrogenase: LXH13_27040. Alternatively: L-Homoserine + NADP+ <=> L-Aspartate 4-semialdehyde + NADPH + H+ (R01775, EC 1.1.1.3). Catalysed by homoserine dehydrogenase: LXH13_27040.
4) L-Homoserine <=> O-Phospho-L-homoserine. ATP + L-Homoserine <=> ADP + O-Phospho-L-homoserine (R01771, EC 2.7.1.39). Catalysed by homoserine kinase: thrB (LXH13_27050).
5) O-Phospho-L-homoserine <=> L-Threonine. O-Phospho-L-homoserine + H2O <=> L-Threonine + Orthophosphate (R01466, EC 4.2.3.1). Catalysed by threonine synthase: thrC (LXH13_22690), thrC (LXH13_27045).

[Purine degradation, xanthine => urea (module M00546, complete in this genome)]
1) Xanthine <=> Urate. Xanthine + NAD+ + H2O <=> Urate + NADH + H+ (R02103, EC 1.17.1.4). Catalysed by xanthine dehydrogenase YagR molybdenum-binding subunit: LXH13_37480; xanthine dehydrogenase YagS FAD-binding subunit: LXH13_37475; xanthine dehydrogenase small subunit: LXH13_21345; xanthine dehydrogenase large subunit: xdhB (LXH13_21350); xanthine dehydrogenase YagT iron-sulfur-binding subunit: LXH13_37470.
2) Urate <=> 5-Hydroxyisourate. Urate + Oxygen + H2O <=> 5-Hydroxyisourate + Hydrogen peroxide (R02106, EC 1.7.3.3). Catalysed by urate oxidase: pucL (LXH13_31240).
3) 5-Hydroxyisourate <=> 5-Hydroxy-2-oxo-4-ureido-2,5-dihydro-1H-imidazole-5-carboxylate. 5-Hydroxyisourate + H2O <=> 5-Hydroxy-2-oxo-4-ureido-2,5-dihydro-1H-imidazole-5-carboxylate (R06601, EC 3.5.2.17). Catalysed by 5-hydroxyisourate hydrolase: uraH (LXH13_31235).
4) 5-Hydroxy-2-oxo-4-ureido-2,5-dihydro-1H-imidazole-5-carboxylate <=> (S)-Allantoin. 5-Hydroxy-2-oxo-4-ureido-2,5-dihydro-1H-imidazole-5-carboxylate <=> (S)-Allantoin + CO2 (R06604, EC 4.1.1.97). Catalysed by 2-oxo-4-hydroxy-4-carboxy-5-ureidoimidazoline decarboxylase: LXH13_16575, uraD (LXH13_31230).
5) (S)-Allantoin <=> Allantoate. (S)-Allantoin + H2O <=> Allantoate (R02425, EC 3.5.2.5). Catalysed by allantoinase: allB (LXH13_31350).
6) Allantoate <=> Urea. Allantoate + H2O <=> (S)-Ureidoglycolate + Urea (R02422, EC 3.5.3.4). Catalysed by allantoicase: alc (LXH13_31355).

[Pyrimidine deoxyribonucleotide biosynthesis, UDP => dTTP (module M00938, complete in this genome)]
1) UDP <=> dUDP. Reaction R02018 (LXH13_26600, LXH13_29250, LXH13_26595), as in step 7 of module M00053.
2) dUDP <=> dUTP. Reaction R02331 (ndk), as in step 8 of module M00053.
3) dUTP <=> dUMP. dUTP + H2O <=> dUMP + Diphosphate (R02100, EC 3.6.1.23). Catalysed by dUTP diphosphatase: dut (LXH13_29555).
4) dUMP <=> dTMP. 5,10-Methylenetetrahydrofolate + dUMP + NADPH + H+ <=> Tetrahydrofolate + dTMP + NADP+ (R06613, EC 2.1.1.148). Catalysed by thymidylate synthase (FAD): thyX (LXH13_28955).
5) dTMP <=> dTDP. ATP + dTMP <=> ADP + dTDP (R02094, EC 2.7.4.9). Catalysed by dTMP kinase: tmk (LXH13_19095).
6) dTDP <=> dTTP. ATP + dTDP <=> ADP + dTTP (R02093, EC 2.7.4.6). Catalysed by nucleoside-diphosphate kinase: ndk.

[Adenine ribonucleotide degradation, AMP => Urate (module M00958, complete in this genome)]
1) AMP <=> IMP. Reaction R00181. No gene is listed for this step.
2) IMP <=> Inosine. IMP + H2O <=> Inosine + Orthophosphate (R01126, EC 3.1.3.5). Catalysed by 5'-nucleotidase: LXH13_15800.
3) From the substrate of step 1: AMP <=> Adenosine. AMP + H2O <=> Adenosine + Orthophosphate (R00183, EC 3.1.3.5). Catalysed by 5'-nucleotidase: LXH13_15800.
4) Adenosine <=> Inosine. Adenosine + H2O <=> Inosine + Ammonia (R01560, EC 3.5.4.4). Catalysed by adenosine deaminase: LXH13_02595, LXH13_16305, LXH13_17500; purine-nucleoside/S-methyl-5'-thioadenosine phosphorylase / adenosine deaminase: pgeF (LXH13_10960).
5) Inosine <=> Hypoxanthine. Inosine + Orthophosphate <=> Hypoxanthine + alpha-D-Ribose 1-phosphate (R01863, EC 2.4.2.1). Catalysed by purine-nucleoside phosphorylase: LXH13_16225; purine-nucleoside/S-methyl-5'-thioadenosine phosphorylase / adenosine deaminase: pgeF.
6) Hypoxanthine <=> Xanthine. Hypoxanthine + NAD+ + H2O <=> Xanthine + NADH + H+ (R01768, EC 1.17.1.4). Catalysed by xanthine dehydrogenase YagR molybdenum-binding subunit: LXH13_37480; xanthine dehydrogenase YagS FAD-binding subunit: LXH13_37475; xanthine dehydrogenase small subunit: LXH13_21345; xanthine dehydrogenase large subunit: xdhB; xanthine dehydrogenase YagT iron-sulfur-binding subunit: LXH13_37470.
7) Xanthine <=> Urate. Reaction R02103 (LXH13_37480, LXH13_37475, LXH13_21345, xdhB, LXH13_37470), as in step 1 of module M00546.

[Menaquinone biosynthesis, futalosine pathway (module M00930, complete in this genome)]
1) Chorismate <=> 3-[(1-Carboxyvinyl)oxy]benzoate. Chorismate <=> 3-[(1-Carboxyvinyl)oxy]benzoate + H2O (R10666, EC 4.2.1.151). Catalysed by chorismate dehydratase: LXH13_18190.
2) 3-[(1-Carboxyvinyl)oxy]benzoate <=> 6-Amino-6-deoxyfutalosine. S-Adenosyl-L-methionine + 3-[(1-Carboxyvinyl)oxy]benzoate + H2O <=> 6-Amino-6-deoxyfutalosine + L-Methionine + HCO3- (R10667, EC 2.5.1.120). Catalysed by aminodeoxyfutalosine synthase: mqnE (LXH13_18270).
3) 6-Amino-6-deoxyfutalosine <=> Futalosine. 6-Amino-6-deoxyfutalosine + H2O <=> Futalosine + Ammonia (R10695, EC 3.5.4.40). Catalysed by aminodeoxyfutalosine deaminase: LXH13_28655.
4) Futalosine <=> Dehypoxanthine futalosine. Futalosine + H2O <=> Dehypoxanthine futalosine + Hypoxanthine (R08587, EC 3.2.2.26). Catalysed by futalosine hydrolase: LXH13_22825.
5) Dehypoxanthine futalosine <=> Cyclic dehypoxanthine futalosine. Dehypoxanthine futalosine + S-Adenosyl-L-methionine <=> Cyclic dehypoxanthine futalosine + 5'-Deoxyadenosine + L-Methionine (R08588, EC 1.21.98.1). Catalysed by cyclic dehypoxanthinyl futalosine synthase: mqnC (LXH13_17955).
6) Cyclic dehypoxanthine futalosine <=> 1,4-Dihydroxy-6-naphthoate. Cyclic dehypoxanthine futalosine <=> 1,4-Dihydroxy-6-naphthoate + Glycerone (R08589, EC 4.1.99.29). Catalysed by 5,8-dihydroxy-2-naphthoate synthase: LXH13_22820.

[Ornithine-ammonia cycle (module M00978, complete in this genome)]
1) Ammonia <=> L-Glutamine. ATP + L-Glutamate + Ammonia <=> ADP + Orthophosphate + L-Glutamine (R00253, EC 6.3.1.2). Catalysed by glutamine synthetase: LXH13_08045, glnA (LXH13_11545), LXH13_11620, LXH13_11740, LXH13_33755.
2) L-Glutamine <=> Carbamoyl phosphate. 2 ATP + L-Glutamine + HCO3- + H2O <=> 2 ADP + Orthophosphate + L-Glutamate + Carbamoyl phosphate (R00575, EC 6.3.5.5). Catalysed by carbamoyl-phosphate synthase large subunit: carB (LXH13_07315); carbamoyl-phosphate synthase small subunit: carA (LXH13_07320).
3) Carbamoyl phosphate <=> L-Citrulline. Carbamoyl phosphate + L-Ornithine <=> Orthophosphate + L-Citrulline (R01398, EC 2.1.3.3). Catalysed by ornithine carbamoyltransferase: argF (LXH13_29975).
4) L-Citrulline <=> N-(L-Arginino)succinate. ATP + L-Citrulline + L-Aspartate <=> AMP + Diphosphate + N-(L-Arginino)succinate (R01954, EC 6.3.4.5). Catalysed by argininosuccinate synthase: argG (LXH13_35230).
5) N-(L-Arginino)succinate <=> L-Arginine. N-(L-Arginino)succinate <=> Fumarate + L-Arginine (R01086, EC 4.3.2.1). Catalysed by argininosuccinate lyase: argH (LXH13_07805).
6) L-Arginine <=> CO2 + Ammonia. L-Arginine + 2 H2O <=> L-Ornithine + CO2 + 2 Ammonia (R13308, EC 3.5.3.27). Catalysed by arginine dihydrolase: LXH13_05570.

[Ornithine biosynthesis, glutamate => ornithine (module M00028, complete in this genome)]
1) L-Glutamate <=> N-Acetyl-L-glutamate. Acetyl-CoA + L-Glutamate <=> CoA + N-Acetyl-L-glutamate (R00259, EC 2.3.1.1). Catalysed by amino-acid N-acetyltransferase: LXH13_18790; glutamate N-acetyltransferase / amino-acid N-acetyltransferase: argJ (LXH13_07875); N-acetylglutamate synthase: LXH13_26085.
2) N-Acetyl-L-glutamate <=> N-Acetyl-L-glutamate 5-phosphate. ATP + N-Acetyl-L-glutamate <=> ADP + N-Acetyl-L-glutamate 5-phosphate (R02649, EC 2.7.2.8). Catalysed by acetylglutamate kinase: argB (LXH13_07870).
3) N-Acetyl-L-glutamate 5-phosphate <=> N-Acetyl-L-glutamate 5-semialdehyde. N-Acetyl-L-glutamate 5-semialdehyde + Orthophosphate + NADP+ <=> N-Acetyl-L-glutamate 5-phosphate + NADPH + H+ (R03443, EC 1.2.1.38). Catalysed by N-acetyl-gamma-glutamyl-phosphate reductase: argC (LXH13_07880).
4) N-Acetyl-L-glutamate 5-semialdehyde <=> N-Acetylornithine. N-Acetylornithine + 2-Oxoglutarate <=> N-Acetyl-L-glutamate 5-semialdehyde + L-Glutamate (R02283, EC 2.6.1.11). Catalysed by acetylornithine/N-succinyldiaminopimelate aminotransferase: LXH13_07865.
5) N-Acetylornithine <=> L-Ornithine. N-Acetylornithine + L-Glutamate <=> L-Ornithine + N-Acetyl-L-glutamate (R02282, EC 2.3.1.35). Catalysed by glutamate N-acetyltransferase / amino-acid N-acetyltransferase: argJ.

[Guanine ribonucleotide biosynthesis, IMP => GDP,GTP (module M00050, complete in this genome)]
1) IMP <=> Xanthosine 5'-phosphate. IMP + NAD+ + H2O <=> Xanthosine 5'-phosphate + NADH + H+ (R01130, EC 1.1.1.205). Catalysed by IMP dehydrogenase: LXH13_17060, guaB (LXH13_17065).
2) Xanthosine 5'-phosphate <=> GMP. ATP + Xanthosine 5'-phosphate + Ammonia <=> AMP + Diphosphate + GMP (R01230, EC 6.3.5.2). Catalysed by GMP synthase (glutamine-hydrolysing): guaA (LXH13_16985). Alternatively: ATP + Xanthosine 5'-phosphate + L-Glutamine + H2O <=> AMP + Diphosphate + GMP + L-Glutamate (R01231, EC 6.3.5.2). Catalysed by GMP synthase (glutamine-hydrolysing): guaA.
3) GMP <=> GDP. ATP + GMP <=> ADP + GDP (R00332, EC 2.7.4.8). Catalysed by guanylate kinase: gmk (LXH13_07295).
4) GDP <=> GTP. ATP + GDP <=> ADP + GTP (R00330, EC 2.7.4.6). Catalysed by nucleoside-diphosphate kinase: ndk.

[Pyrimidine ribonucleotide biosynthesis, UMP => UDP/UTP,CDP/CTP (module M00052, complete in this genome)]
1) UMP <=> UDP. ATP + UMP <=> ADP + UDP (R00158, EC 2.7.4.22). Catalysed by uridylate kinase: pyrH (LXH13_28495).
2) UDP <=> UTP. ATP + UDP <=> ADP + UTP (R00156, EC 2.7.4.6). Catalysed by nucleoside-diphosphate kinase: ndk.
3) UTP <=> CTP. ATP + UTP + Ammonia <=> ADP + Orthophosphate + CTP (R00571, EC 6.3.4.2). Catalysed by CTP synthase: LXH13_09125. Alternatively: ATP + UTP + L-Glutamine + H2O <=> ADP + Orthophosphate + CTP + L-Glutamate (R00573, EC 6.3.4.2). Catalysed by CTP synthase: LXH13_09125.
4) CTP <=> CDP. ATP + CDP <=> ADP + CTP (R00570, EC 2.7.4.6). Catalysed by nucleoside-diphosphate kinase: ndk.

[Ectoine biosynthesis, aspartate => ectoine (module M00033, complete in this genome)]
1) L-Aspartate <=> 4-Phospho-L-aspartate. Reaction R00480 (LXH13_19530), as in step 1 of module M00016.
2) 4-Phospho-L-aspartate <=> L-Aspartate 4-semialdehyde. Reaction R02291 (LXH13_14770, LXH13_19525), as in step 2 of module M00016.
3) L-Aspartate 4-semialdehyde <=> L-2,4-Diaminobutanoate. L-Glutamate + L-Aspartate 4-semialdehyde <=> 2-Oxoglutarate + L-2,4-Diaminobutanoate (R06977, EC 2.6.1.76). Catalysed by diaminobutyrate-2-oxoglutarate transaminase: ectB (LXH13_09625), LXH13_29220.
4) L-2,4-Diaminobutanoate <=> N(gamma)-Acetyldiaminobutyrate. L-2,4-Diaminobutanoate + Acetyl-CoA <=> N(gamma)-Acetyldiaminobutyrate + CoA (R06978, EC 2.3.1.178). Catalysed by L-2,4-diaminobutyric acid acetyltransferase: ectA (LXH13_09620).
5) N(gamma)-Acetyldiaminobutyrate <=> Ectoine. N(gamma)-Acetyldiaminobutyrate <=> H2O + Ectoine (R06979, EC 4.2.1.108). Catalysed by L-ectoine synthase: LXH13_09630.

[Pantothenate biosynthesis, valine/L-aspartate => pantothenate (module M00119, complete in this genome)]
1) L-Valine <=> 3-Methyl-2-oxobutanoic acid. Reaction R01214 (LXH13_07650, LXH13_27965), as in step 5 of module M00019.
2) 3-Methyl-2-oxobutanoic acid <=> 2-Dehydropantoate. 5,10-Methylenetetrahydrofolate + 3-Methyl-2-oxobutanoic acid + H2O <=> Tetrahydrofolate + 2-Dehydropantoate (R01226, EC 2.1.2.11). Catalysed by 3-methyl-2-oxobutanoate hydroxymethyltransferase: LXH13_02855, panB (LXH13_11800).
3) 2-Dehydropantoate <=> (R)-Pantoate. (R)-Pantoate + NADP+ <=> 2-Dehydropantoate + NADPH + H+ (R02472, EC 1.1.1.169). Catalysed by 2-dehydropantoate 2-reductase: LXH13_30785, LXH13_32165, LXH13_37770.
4) New starting compound: L-Aspartate <=> beta-Alanine. L-Aspartate <=> beta-Alanine + CO2 (R00489, EC 4.1.1.11, 4.1.1.15). Catalysed by aspartate 1-decarboxylase: LXH13_34235; glutamate decarboxylase: LXH13_18980.
5) (R)-Pantoate + beta-Alanine <=> Pantothenate. ATP + (R)-Pantoate + beta-Alanine <=> AMP + Diphosphate + Pantothenate (R02473, EC 6.3.2.1). Catalysed by pantoate--beta-alanine ligase: panC (LXH13_18825).
